Arginine and proline metabolism in Saccharomyces cerevisiae S288C
Subsystem of Model Exported from COBRA Toolbox (hongzhonglu/yeast_GEM_multi_omics_analysis), a genome-scale metabolic model of Saccharomyces cerevisiae S288C. It holds 25 reactions and 14 genes.

- H+ + S-adenosyl-L-methionine -> carbon dioxide + S-adenosylmethioninamine in the cytoplasm. adenosylmethionine decarboxylase, encoded by SPE2 [YOL052C].
- putrescine + S-adenosylmethioninamine -> 5'-S-methyl-5'-thioadenosine + H+ + spermidine in the cytoplasm. spermidine synthase, encoded by SPE3 [YPR069C].
- S-adenosylmethioninamine + spermidine -> 5'-S-methyl-5'-thioadenosine + H+ + spermine in the cytoplasm. spermine synthase, encoded by SPE4 [YLR146C].
- H2O + oxygen + spermine -> 3-aminopropanal + hydrogen peroxide + spermidine in the cytoplasm. poylamine oxidase, encoded by FMS1 [YMR020W].
- acetyl-CoA + spermidine -> coenzyme A + H+ + N(1)-acetylspermidine in the cytoplasm. spermidine acetyltransferase, no gene assigned.
- acetyl-CoA + spermine -> coenzyme A + H+ + N(1)-acetylspermine in the cytoplasm. diamine transaminase, encoded by PAA1 [YDR071C].
- 4-aminobutanal + H2O + NAD -> gamma-aminobutyrate + 2 H+ + NADH in the cytoplasm. Aminobutyraldehyde dehydrogenase, encoded by ALD4 [YOR374W].
- 1-pyrroline-3-hydroxy-5-carboxylic acid + 2 H2O + NAD <-> erythro-4-hydroxy-L-glutamic acid + H+ + NADH in the cytoplasm. L-1-pyrroline-3-hydroxy-5-carboxylate dehydrogenase, encoded by PUT2 [YHR037W].
- H2O + L-4-hydroxyglutamic semialdehyde + NAD <-> erythro-4-hydroxy-L-glutamic acid + 2 H+ + NADH in the cytoplasm. L-4-hydroxyglutamate semialdehyde dehydrogenase, encoded by PUT2 [YHR037W].
- 2-oxoglutarate + erythro-4-hydroxy-L-glutamic acid -> 4-hydroxy-2-oxoglutarate + L-glutamate in the cytoplasm. L-erythro-4-hydroxyglutamate:2-oxoglutarate aminotransferase, encoded by AAT1 [YKL106W].
- 2-oxoglutarate + erythro-4-hydroxy-L-glutamic acid -> 4-hydroxy-2-oxoglutarate + L-glutamate in the cytoplasm. L-erythro-4-hydroxyglutamate:2-oxoglutarate aminotransferase, encoded by AAT2 [YLR027C].
- ATP + L-glutamate -> ADP + L-gamma-glutamyl phosphate in the cytoplasm. glutamate 5-kinase, encoded by PRO1 [YDR300C].
- H+ + L-gamma-glutamyl phosphate + NADPH -> L-glutamic 5-semialdehyde + NADP(+) + phosphate in the cytoplasm. glutamate-5-semialdehyde dehydrogenase, encoded by PRO2 [YOR323C].
- L-glutamic 5-semialdehyde <-> 1-pyrroline-5-carboxylate + H+ + H2O in the cytoplasm. L-glutamate 5-semialdehyde dehydratase, no gene assigned.
- 1-pyrroline-5-carboxylate + 2 H+ + NADPH -> L-proline + NADP(+) in the cytoplasm. pyrroline-5-carboxylate reductase, encoded by PRO3 [YER023W].
- 4-aminobutanal + H2O + NADP(+) <-> gamma-aminobutyrate + 2 H+ + NADPH in the cytoplasm. 4-Aminobutyraldehyde:NAD+ oxidoreductase, encoded by HFD1 [YMR110C]. added after new annotation (PR #142)
- 2-oxoglutarate + erythro-4-hydroxy-L-glutamic acid -> 4-hydroxy-2-oxoglutarate + L-glutamate in the cytoplasm. L-erythro-4-hydroxyglutamate:2-oxoglutarate aminotransferase, encoded by AAT2 [YLR027C].
- H+ + ornithine -> carbon dioxide + putrescine in the cytoplasm. ornithine decarboxylase, encoded by SPE1 [YKL184W].
- 1-pyrroline-3-hydroxy-5-carboxylic acid + H+ + H2O -> L-4-hydroxyglutamic semialdehyde in the cytoplasm. L-1-pyrroline-3-hydroxy-5-carboxylate spontaneous conversion to L-4-hydroxyglutamate semialdehyde, no gene assigned.
- 4-aminobutanal + H2O + NAD -> gamma-aminobutyrate + 2 H+ + NADH in the cytoplasm. 4-aminobutanal:NAD+ 1-oxidoreductase; 4-aminobutyraldehyde:NAD+ oxidoreductase, encoded by HFD1 [YMR110C]. added after new annotation (PR #142)
- H2O + NAD + N4-Acetylaminobutanal <-> 2 H+ + NADH + 4-Acetamidobutanoate in the cytoplasm. N4-Acetylaminobutanal:NAD+ oxidoreductase, encoded by HFD1 [YMR110C]. added after new annotation (PR #142)
- N-phosphocreatine -> phosphate + creatinine in the cytoplasm. R07420, no gene assigned.
- ADP + H+ + N(omega)-phospho-L-arginine <-> ATP + L-arginine in the cytoplasm. ATP:L-arginine Nomega-phosphotransferase, no gene assigned.
- 1-pyrroline-3-hydroxy-5-carboxylic acid + 2 H+ + NADPH -> NADP(+) + trans-4-hydroxy-L-proline in the cytoplasm. L-hydroxyproline reductase (NADP), encoded by PRO3 [YER023W].
- NAD + trans-4-hydroxy-L-proline <-> 1-pyrroline-3-hydroxy-5-carboxylic acid + 2 H+ + NADH in the cytoplasm. trans-4-hydroxy-L-proline dehydrogenase, encoded by PRO3 [YER023W]. New rxns from databases curation (PR #304)